protein (wtscott31/megasphaera-mjr8396c-gem): L-serine biosynthesis I
Organism: an organism or community that the file does not name
5 reactions and 4 genes.

1. O-phospho-L-serine phosphohydrolase (rxn00420_c0), EC 3.1.3.3
   H2O + phosphoserine → Phosphate + L-Serine  (cytosol)
   Genes: WP_003808632.1 or WP_034984718.1

2. 3-Phospho-D-glycerate:NAD+ 2-oxidoreductase (rxn01101_c0), EC 1.1.1.95
   NAD + 3-Phosphoglycerate ⇌ H+ + NADH + 3-Phosphonooxypyruvate  (cytosol)
   Genes: WP_003810774.1

3. 3-Phosphoserine:2-oxoglutarate aminotransferase (rxn02914_c0), EC 2.6.1.52
   2-Oxoglutarate + phosphoserine ⇌ L-Glutamate + 3-Phosphonooxypyruvate  (cytosol)
   Genes: WP_038444129.1

4. O-Phospho-4-hydroxy-L-threonine:2-oxoglutarate aminotransferase (rxn03445_c0), EC 2.6.1.52
   2-Oxoglutarate + 4-(Phosphonooxy)-threonine ⇌ L-Glutamate + 2-Oxo-3-hydroxy-4-phosphobutanoate  (cytosol)
   Genes: WP_038444129.1

5. D-O-Phosphoserine phosphohydrolase (rxn02046_c0), EC 3.1.3.3
   H2O + D-O-Phosphoserine → Phosphate + D-Serine  (cytosol)
   Genes: WP_003808632.1 or WP_034984718.1

Genes: WP_003808632.1, WP_034984718.1, WP_003810774.1, WP_038444129.1